Valine, leucine and isoleucine biosynthesis - Anaeromyxobacter sp. K
KEGG pathway ank00290
Organism: Anaeromyxobacter sp. K (Prokaryotes > Bacteria > Myxococcota > Anaeromyxobacter)
Genes are placed on KEGG's reference pathway by orthology. The organism may not use every step.
Only part of this genome's gene assignments is listed here.
Class: Metabolism > Amino acid metabolism

## Isoleucine biosynthesis, threonine => 2-oxobutanoate => isoleucine (module M00570, complete in this genome)
Step 1: L-Threonine => 2-Oxobutanoate. L-Threonine <=> 2-Oxobutanoate + Ammonia (R00996, EC 4.3.1.19). Catalysed by threonine dehydratase: AnaeK_3529.
Step 2: 2-Oxobutanoate => (S)-2-Aceto-2-hydroxybutanoate. Pyruvate + 2-Oxobutanoate <=> (S)-2-Aceto-2-hydroxybutanoate + CO2 (R08648, EC 2.2.1.6). Catalysed by acetolactate synthase I/II/III large subunit: AnaeK_1900.
Step 3: (S)-2-Aceto-2-hydroxybutanoate <=> (R)-3-Hydroxy-3-methyl-2-oxopentanoate. Reaction R05069.
Step 4: (R)-3-Hydroxy-3-methyl-2-oxopentanoate <=> (R)-2,3-Dihydroxy-3-methylpentanoate. Reaction R05068.
Step 5: (R)-2,3-Dihydroxy-3-methylpentanoate => (S)-3-Methyl-2-oxopentanoic acid. Reaction R05070.
Step 6: (S)-3-Methyl-2-oxopentanoic acid => L-Isoleucine. L-Isoleucine + 2-Oxoglutarate <=> (S)-3-Methyl-2-oxopentanoic acid + L-Glutamate (R02199, EC 2.6.1.42). Catalysed by branched-chain amino acid aminotransferase: AnaeK_3509.

## Further reactions
* Pyruvate => (S)-2-Acetolactate. (S)-2-Acetolactate + CO2 <=> 2 Pyruvate (R00226, EC 2.2.1.6). Catalysed by acetolactate synthase I/II/III large subunit: AnaeK_1900.
* 3-Methyl-2-oxobutanoic acid => L-Valine. L-Valine + 2-Oxoglutarate <=> 3-Methyl-2-oxobutanoic acid + L-Glutamate (R01214, EC 2.6.1.42). Catalysed by branched-chain amino acid aminotransferase: AnaeK_3509.
* D-erythro-3-Methylmalate => 2-Oxobutanoate. 2-Oxobutanoate + CO2 + NADH + H+ <=> D-erythro-3-Methylmalate + NAD+ (R00994, EC 1.1.1.85). Catalysed by 3-isopropylmalate dehydrogenase: AnaeK_1807.
* (2R,3S)-3-Isopropylmalate <=> (2S)-2-Isopropyl-3-oxosuccinate. (2R,3S)-3-Isopropylmalate + NAD+ <=> (2S)-2-Isopropyl-3-oxosuccinate + NADH + H+ (R04426, EC 1.1.1.85). Catalysed by 3-isopropylmalate dehydrogenase: AnaeK_1807.
* L-Leucine <=> 4-Methyl-2-oxopentanoate. L-Leucine + 2-Oxoglutarate <=> 4-Methyl-2-oxopentanoate + L-Glutamate (R01090, EC 2.6.1.42). Catalysed by branched-chain amino acid aminotransferase: AnaeK_3509.

## Modules complete in this genome
* Valine/isoleucine biosynthesis, pyruvate => valine / 2-oxobutanoate => isoleucine (M00019)
* Isoleucine biosynthesis, threonine => 2-oxobutanoate => isoleucine (M00570)
* Leucine biosynthesis, 2-oxoisovalerate => 2-oxoisocaproate (M00432)
